One subsystem of AGORA2 Veillonellaceae nov ERR2221308, a genome-scale metabolic model of Veillonellaceae nov ERR2221308, version 2.01: 20 reactions and 12 genes.

reaction | equation | compartment | EC | gene rule | PMID
4-amino-4-deoxychorismate synthase | chorismate + L-glutamine => 4-amino-4-deoxychorismate + L-glutamate | cytosol | 2.6.1.85 | ERR2221308.contigs.RAST.CDS.1486 | -
dihydrofolate synthase | ATP + Dihydropteroate + L-glutamate => ADP + 7,8-Dihydrofolate + proton + hydrogenphosphate | cytosol | 6.3.2.12 | ERR2221308.contigs.RAST.CDS.678 and ERR2221308.contigs.RAST.CDS.678 | -
Folylpolyglutamate Synthetase (10Fthf) | 10-Formyltetrahydrofolate + ATP + 4 L-glutamate => 10-formyltetrahydrofolate-[Glu](5) + ADP + 3 Water + proton + hydrogenphosphate | cytosol | 6.3.2.17 | ERR2221308.contigs.RAST.CDS.678 and ERR2221308.contigs.RAST.CDS.678 | -
TetrahydrofolateL-glutamate gamma-ligase (ADP-forming) | ATP + L-glutamate + 5,6,7,8-Tetrahydrofolate => ADP + proton + hydrogenphosphate + Tetrahydrofolyl-[Glu](2) | cytosol | 6.3.2.17 | ERR2221308.contigs.RAST.CDS.678 and ERR2221308.contigs.RAST.CDS.678 | -
alkaline phosphatase (Dihydroneopterin) | 7,8-dihydroneopterin 3-triphosphate(4-) + 3 Water => Dihydroneopterin + 2 proton + 3 hydrogenphosphate | cytosol | 3.1.3.1 | ERR2221308.contigs.RAST.CDS.1196 or ERR2221308.contigs.RAST.CDS.1197 | -
dihydroneopterin aldolase | Dihydroneopterin => 2-Amino-4-hydroxy-6-hydroxymethyl-7,8-dihydropteridine + glycolaldehyde | cytosol | 4.1.2.25 | ERR2221308.contigs.RAST.CDS.814 | -
dihydropteroate synthase | 2-Amino-4-hydroxy-6-hydroxymethyl-7,8-dihydropteridine + 4-Aminobenzoate => Dihydropteroate + Water | cytosol | 2.5.1.15 | ERR2221308.contigs.RAST.CDS.813 | -
2-amino-4-hydroxy-6-hydroxymethyldihydropteridine diphosphokinase | 2-Amino-4-hydroxy-6-hydroxymethyl-7,8-dihydropteridine + ATP => 2-Amino-4-hydroxy-6-hydroxymethyl-7,8-dihydropteridine diphosphate + AMP + proton | cytosol | 2.7.6.3 | ERR2221308.contigs.RAST.CDS.815 | -
dihydropteroate synthase | 2-Amino-4-hydroxy-6-hydroxymethyl-7,8-dihydropteridine diphosphate + 4-Aminobenzoate => Dihydropteroate + Diphosphate | cytosol | 2.5.1.15 | ERR2221308.contigs.RAST.CDS.813 | -
Meso-diaminopimelate D-dehydrogenase | meso-2,6-Diaminoheptanedioate + Water + Nicotinamide adenine dinucleotide phosphate <=> proton + L-2-Amino-6-oxopimelate + Nicotinamide adenine dinucleotide phosphate - reduced + Ammonium | cytosol | 1.4.1.16 | ERR2221308.contigs.RAST.CDS.980 | -
tetrahydrofolate NAD oxidoreductase | 2 Nicotinamide adenine dinucleotide + 5,6,7,8-Tetrahydrofolate <=> Folate + proton + 2 Nicotinamide adenine dinucleotide - reduced | cytosol | 1.5.1.3 | - | -
5-Formethyltetrahydrofolate Cyclo-Ligase | 5-formyltetrahydrofolate(2-) + ATP => ADP + 5,10-Methenyltetrahydrofolate + hydrogenphosphate | cytosol | 6.3.3.2 | ERR2221308.contigs.RAST.CDS.1933 | -
Methenyltetrahydrofolate Cyclohydrolase | Water + 5,10-Methenyltetrahydrofolate <=> 10-Formyltetrahydrofolate + proton | cytosol | 3.5.4.9 | ERR2221308.contigs.RAST.CDS.661 or (ERR2221308.contigs.RAST.CDS.660 and ERR2221308.contigs.RAST.CDS.660) | -
Methylenetetrahydrofolate Dehydrogenase (NADP) | 5,10-Methylenetetrahydrofolate + Nicotinamide adenine dinucleotide phosphate <=> 5,10-Methenyltetrahydrofolate + Nicotinamide adenine dinucleotide phosphate - reduced | cytosol | 1.5.1.5 | ERR2221308.contigs.RAST.CDS.660 and ERR2221308.contigs.RAST.CDS.660 | -
methylenetetrahydrofolate reductase NADPH2 | 5-Methyltetrahydrofolate + Nicotinamide adenine dinucleotide phosphate <=> 2 proton + 5,10-Methylenetetrahydrofolate + Nicotinamide adenine dinucleotide phosphate - reduced | cytosol | 1.5.1.20 | - | -
GTP 7, 8-8, 9-Dihydrolase | GTP + Water => Formamidopyrimidine nucleoside triphosphate | cytosol | 3.5.4.16 | ERR2221308.contigs.RAST.CDS.1680 | -
Formamidopyrimidine Nucleoside Triphosphate 7, 8-8, 9-Dihydrolase | Formamidopyrimidine nucleoside triphosphate + Water => 2,5-Diaminopyrimidine nucleoside triphosphate + Formate + proton | cytosol | 3.5.4.16 | ERR2221308.contigs.RAST.CDS.1680 | -
GTP 7, 8-8, 9-Dihydrolase | 2,5-Diaminopyrimidine nucleoside triphosphate => 2,5-Diamino-6-(5-triphosphoryl-3,4-trihydroxy-2-oxopentyl)- amino-4-oxopyrimidine | cytosol | 3.5.4.16 | ERR2221308.contigs.RAST.CDS.1680 | -
Formate-Tetrahydrofolate Ligase | ATP + Formate + 5,6,7,8-Tetrahydrofolate => 10-Formyltetrahydrofolate + ADP + hydrogenphosphate | cytosol | 6.3.2.17 | ERR2221308.contigs.RAST.CDS.661 | -
2-Amino-4-Hydroxy-6- (Erythro-1, 2, 3-Trihydroxypropyl) Dihydropteridine Triphosphate 7, 8-8, 9-Dihydrolase | 7,8-dihydroneopterin 3-triphosphate(4-) + Water => 2,5-Diamino-6-(5-triphosphoryl-3,4-trihydroxy-2-oxopentyl)- amino-4-oxopyrimidine | cytosol | 3.5.4.16 | ERR2221308.contigs.RAST.CDS.1680 | -

Genes: ERR2221308.contigs.RAST.CDS.1486, ERR2221308.contigs.RAST.CDS.1196, ERR2221308.contigs.RAST.CDS.1197, ERR2221308.contigs.RAST.CDS.980, ERR2221308.contigs.RAST.CDS.678, ERR2221308.contigs.RAST.CDS.814, ERR2221308.contigs.RAST.CDS.813, ERR2221308.contigs.RAST.CDS.1933, ERR2221308.contigs.RAST.CDS.661, ERR2221308.contigs.RAST.CDS.815, ERR2221308.contigs.RAST.CDS.660, ERR2221308.contigs.RAST.CDS.1680

Subsystem: Folate metabolism